Generated from BioCyc Pathway/Genome Database (eriwitt/SBMLComp): queuosine biosynthesis
Organism: an organism or community that the file does not name
3 reactions and 3 genes.
The model file names no subsystems; reactions are grouped by the subsystem or pathway that their identifiers have in BiGG, VMH, KEGG or MetaCyc, so a group may be only a fragment of its pathway.

- a guanine34 in tRNA + preQ1 ⇌ a 7-aminomethyl-7-deazaguanosine34 in tRNA + guanine in the CCO-CYTOSOL. Q-insertase (EC 2.4.2.29), encoded by SFUM_RS02915.
- S-adenosyl-L-methionine + a 7-aminomethyl-7-deazaguanosine34 in tRNA ⇌ an epoxyqueuosine34 in tRNA + adenine + L-methionine + H+ in the CCO-CYTOSOL. S-adenosylmethionine:tRNA ribosyltransferase-isomerase (EC 2.4.99.17), encoded by SFUM_RS02910.
- an epoxyqueuosine34 in tRNA + a reduced electron acceptor → a queuosine34 in tRNA + an oxidized electron acceptor + H2O in the CCO-CYTOSOL. RXN-12104 (EC 1.17.99.6), encoded by SFUM_RS05720.

Genes: SFUM_RS02915, SFUM_RS05720, SFUM_RS02910